One subsystem of AGORA2 Escherichia coli P0299917 2, a genome-scale metabolic model of Escherichia coli P0299917 2, version 2.01: 16 reactions and 9 genes.

reaction | equation | compartment | EC | gene rule | PMID
1-deoxy-D-xylulose 5-phosphate synthase | Glyceraldehyde 3-phosphate + proton + Pyruvate -> Carbon dioxide + 1-deoxy-D-xylulose 5-phosphate | cytosol | 4.1.3.37 | 1116048.3.478.peg | -
1-deoxy-D-xylulose reductoisomerase, reversible | 1-deoxy-D-xylulose 5-phosphate + proton + Nicotinamide adenine dinucleotide phosphate - reduced <-> 2-C-methyl-D-erythritol 4-phosphate + Nicotinamide adenine dinucleotide phosphate | cytosol | 1.1.1.267 | ECP02999172_RS00855 | -
2-C-methyl-D-erythritol 4-phosphate cytidylyltransferase | 2-C-methyl-D-erythritol 4-phosphate + CTP + proton -> 4-(cytidine 5-diphospho)-2-C-methyl-D-erythritol + Diphosphate | cytosol | 2.7.7.60 | ECP02999172_RS15705 | -
4-(cytidine 5-diphospho)-2-C-methyl-D-erythritol kinase | 4-(cytidine 5-diphospho)-2-C-methyl-D-erythritol + ATP -> 2-phospho-4-(cytidine 5-diphospho)-2-C-methyl-D-erythritol + ADP + proton | cytosol | 2.7.1.148 | ECP02999172_RS07655 | -
2-C-methyl-D-erythritol 2,4-cyclodiphosphate synthase | 2-phospho-4-(cytidine 5-diphospho)-2-C-methyl-D-erythritol -> 2-C-methyl-D-erythritol 2,4-cyclodiphosphate + CMP | cytosol | 4.6.1.12 | ECP02999172_RS15700 | -
2C-methyl-D-erythritol 2,4 cyclodiphosphate dehydratase | 2-C-methyl-D-erythritol 2,4-cyclodiphosphate + Nicotinamide adenine dinucleotide - reduced -> 1-hydroxy-2-methyl-2-(E)-butenyl 4-diphosphate + Water + Nicotinamide adenine dinucleotide | cytosol | 1.17.7.1 | ECP02999172_RS14525 | -
1-hydroxy-2-methyl-2-(E)-butenyl 4-diphosphate reductase (dmpp) | 1-hydroxy-2-methyl-2-(E)-butenyl 4-diphosphate + proton + Nicotinamide adenine dinucleotide - reduced -> Dimethylallyl diphosphate + Water + Nicotinamide adenine dinucleotide | cytosol | 1.17.1.2 | ECP02999172_RS00120 | -
4-hydroxy-3-methylbut-2-enyl diphosphate reductase (NADP), reversible | 1-hydroxy-2-methyl-2-(E)-butenyl 4-diphosphate + proton + Nicotinamide adenine dinucleotide phosphate - reduced <-> Dimethylallyl diphosphate + Water + Nicotinamide adenine dinucleotide phosphate | cytosol | 1.17.1.2 | ECP02999172_RS00120 | -
1-hydroxy-2-methyl-2-(E)-butenyl 4-diphosphate reductase (ipdp) | 1-hydroxy-2-methyl-2-(E)-butenyl 4-diphosphate + proton + Nicotinamide adenine dinucleotide - reduced -> Water + Isopentenyl diphosphate + Nicotinamide adenine dinucleotide | cytosol | 1.17.1.2 | ECP02999172_RS00120 | -
geranylgeranyltranstransferase | 2-trans,6-trans,10-trans-geranylgeranyl diphosphate(3-) + Isopentenyl diphosphate -> all-trans-Pentaprenyl diphosphate + Diphosphate | cytosol | 2.5.1.81 | ECP02999172_RS18245 | -
trans-pentaprenyltranstransferase | Isopentenyl diphosphate + all-trans-Pentaprenyl diphosphate -> all-trans-Hexaprenyl diphosphate + Diphosphate | cytosol | 2.5.1.90 | ECP02999172_RS18245 | -
trans-hexaprenyltranstransferase | all-trans-Hexaprenyl diphosphate + Isopentenyl diphosphate -> all-trans-Heptaprenyl diphosphate + Diphosphate | cytosol | 2.5.1.30 | ECP02999172_RS18245 | -
all-trans-Heptaprenyltransferase | all-trans-Heptaprenyl diphosphate + Isopentenyl diphosphate -> all-trans-Octaprenyl diphosphate + Diphosphate | cytosol | 2.5.1.90 | ECP02999172_RS18245 | -
prenyl transferase | Farnesyl diphosphate + 4 Isopentenyl diphosphate -> all-trans-Heptaprenyl diphosphate + 4 Diphosphate | cytosol | 2.5.1.30 | - | -
isopentenyl-diphosphateNAD(P)+ oxidoreductase | 1-hydroxy-2-methyl-2-(E)-butenyl 4-diphosphate + proton + Nicotinamide adenine dinucleotide phosphate - reduced -> Water + Isopentenyl diphosphate + Nicotinamide adenine dinucleotide phosphate | cytosol | 1.17.1.2 | ECP02999172_RS00120 | -
solanesyl-diphosphate:4-hydroxybenzoate nonaprenyltransferase | 4-hydroxybenzoate + all-trans-Nonaprenyl diphosphate; solanesyl diphosphate <-> Nonaprenyl-4-hydroxybenzoate + Diphosphate | cytosol | - | ECP02999172_RS23030 | -

Subsystem: Terpenoid backbone biosynthesis